Thiamine metabolism in Novosphingobium sp. PC22D
Subsystem of 1962403.0 (lanl/friendlyNets), a genome-scale metabolic model of Novosphingobium sp. PC22D. It holds 9 reactions and 6 genes.
The model file names no subsystems; reactions are grouped by the subsystem or pathway that their identifiers have in BiGG, VMH, KEGG or MetaCyc, so a group may be only a fragment of its pathway.

1. ATP:4-amino-5-hydroxymethyl-2-methylpyrimidine 5-phosphotransferase, EC 2.7.1.49
   Toxopyrimidine + ATP → 4-Amino-5-phosphomethyl-2-methylpyrimidine + ADP + H+  (cytosol)
   Genes: WP_098107452.1

2. ATP:4-amino-2-methyl-5-phosphomethylpyrimidine phosphotransferase, EC 2.7.4.7
   ATP + H+ + 4-Amino-5-phosphomethyl-2-methylpyrimidine → ADP + 4-Amino-2-methyl-5-diphosphomethylpyrimidine  (cytosol)
   Genes: WP_098107452.1

3. 2-methyl-4-amino-5-hydroxymethylpyrimidine-diphosphate:4-methyl-5-(2-phosphoethyl)-thiazole 2-methyl-4-aminopyridine-5-methenyltransferase, EC 2.5.1.3
   4-Methyl-5--2-phosphoethyl-thiazole + 4-Amino-2-methyl-5-diphosphomethylpyrimidine → Thiamine phosphate + PPi  (cytosol)
   Genes: WP_098107296.1

4. ATP:thiamin-phosphate phosphotransferase, EC 2.7.4.16
   ATP + H+ + Thiamine phosphate → ADP + TPP  (cytosol)
   Genes: WP_240530042.1

5. thiamine-phosphate diphosphorylase, EC 2.5.1.3
   2 H+ + 4-Amino-2-methyl-5-diphosphomethylpyrimidine + 2-(2-Carboxy-4-methylthiazol-5-yl)ethyl phosphate → CO2 + PPi + Thiamine phosphate  (cytosol)
   Genes: WP_098107296.1

6. thiC (gene name), EC 4.1.99.17
   S-Adenosyl-L-methionine + AIR ⇌ CO + Formate + L-Methionine + H+ + 4-Amino-5-phosphomethyl-2-methylpyrimidine + 5'-Deoxyadenosine  (cytosol)
   Genes: WP_098104113.1

7. 1-Deoxy-D-xylulose-5-phosphate pyruvate-lyase (carboxylating), EC 2.2.1.7
   Pyruvate + H+ + Glyceraldehyde3-phosphate → CO2 + 1-deoxy-D-xylulose5-phosphate  (cytosol)
   Genes: WP_098106149.1

8. 2-(2-carboxy-4-methylthiazol-5-yl)ethyl phosphate isomerase, EC 5.3.99.10
   (2R,5Z)-4-methyl-5-[2-(phosphonatooxy)ethylidene]-2,5-dihydro-1,3-thiazole-2-carboxylate → 2-(2-Carboxy-4-methylthiazol-5-yl)ethyl phosphate  (cytosol)
   Genes: WP_098103845.1

9. ATP:thiamine diphosphotransferase, EC 2.7.6.2
   ATP + Thiamin → AMP + TPP + H+  (cytosol)

Genes: WP_098107296.1, WP_098107452.1, WP_098106149.1, WP_240530042.1, WP_098103845.1, WP_098104113.1